Cardiolipin Biosynthesis CL(14:0/14:0/16:1(11Z)/22:1(9Z)) (PW008182)

Organism: Saccharomyces cerevisiae S288C
Source: YMDB

Reactions of these enzymes among the pathway's metabolites
1. PA(14:0/14:0) + hydron + Cytidine triphosphate => Pyrophosphate + CDP-DG(14:0/14:0); enzyme: Phosphatidate cytidylyltransferase (CDS1), Phosphatidate cytidylyltransferase, mitochondrial (TAM41)
2. CDP-DG(14:0/14:0) + Glycerol 3-phosphate => PGP(14:0/14:0) + hydron + Cytidine monophosphate; enzyme: CDP-diacylglycerol--glycerol-3-phosphate 3-phosphatidyltransferase (PGS1)
3. PGP(14:0/14:0) + water => phosphate + PG(14:0/14:0); enzyme: Phosphatidylglycerophosphatase GEP4, mitochondrial (GEP4)
4. PG(14:0/14:0) + CDP-DG(16:1(11Z)/22:1(9Z)) => Cytidine monophosphate + Hydrogen Ion + CL(14:0/14:0/16:1(11Z)/22:1(9Z)); enzyme: Cardiolipin synthase (CRD1)
5. CL(14:0/14:0/16:1(11Z)/22:1(9Z)) => 1-MLCL(0:0/16:0/16:0/16:0); enzyme: Cld1p (N1P9W4)
6. 2-MLCL(16:0/16:0/16:0/0:0) => CL(14:0/14:0/16:1(11Z)/22:1(9Z)); enzyme: Taz1p (N1NWI7)

Proteins
Probable 1-acyl-sn-glycerol-3-phosphate acyltransferase (SLC1, YDL052C, P33333); Glycerol-3-phosphate O-acyltransferase 1 (GPT1, YBL011W, P32784); Glycerol-3-phosphate O-acyltransferase 2 (GPT2, YKR067W, P36148); Lysophospholipid acyltransferase (ALE1, YOR175C, Q08548); CDP-diacylglycerol--glycerol-3-phosphate 3-phosphatidyltransferase (PGS1, YCL004W, P25578); Phosphatidate cytidylyltransferase (CDS1, YBR029C, P38221); Cardiolipin synthase (CRD1, YDL142C, Q07560); Lipase 5 (TGL5, YOR081C, Q12043); Lipase 4 (TGL4, YKR089C, P36165); Phosphatidylglycerophosphatase GEP4, mitochondrial (GEP4, YHR100C, P38812); Taz1p (N1NWI7); Cld1p (N1P9W4); Mitochondrial distribution and morphology protein 35 (MDM35, YKL053C-A, O60200); Mitochondrial distribution and morphology protein 10 (MDM10, YAL010C, P18409); Maintenance of mitochondrial morphology protein 1 (MMM1, YLL006W, P41800); Mitochondrial distribution and morphology protein 34 (MDM34, YGL219C, P53083); Phosphatidate cytidylyltransferase, mitochondrial (TAM41, YGR046W, P53230); Protein UPS1, mitochondrial (UPS1, YLR193C, Q05776); Lysophosphatidic acid:oleoyl-CoA acyltransferase 1 (LOA1, YPR139C, Q06508); Mitochondrial distribution and morphology protein 12 (MDM12, YOL009C, Q92328)

Metabolites
Coenzyme A; Glycerol 3-phosphate; Pyrophosphate; LPA(16:0/0:0); Cytidine triphosphate; Palmityl-CoA; Dihydroxyacetone phosphate; Cytidine monophosphate; NADPH; NADP; hexadec-2-enoyl-CoA; palmitoyl-CoA; hydron; water; phosphate; PA(16:0/16:1(9Z)); CL(14:0/14:0/16:1(11Z)/22:1(9Z)); 1-MLCL(0:0/16:0/16:0/16:0); 2-MLCL(16:0/16:0/16:0/0:0); CDP-DG(14:0/14:0); CDP-DG(16:1(11Z)/22:1(9Z)); PA(14:0/14:0); PG(14:0/14:0); Glycerone phosphate; PGP(14:0/14:0)